phospholipid biosynthesis CL(16:1(9Z)/17:0cycw7c/19:0cycv8c/19:0cycv8c)

Organism: Pseudomonas aeruginosa PAO1
Source: PAMDB

Proteins
Glycerol-3-phosphate acyltransferase (plsB, PA3673); Phosphatidylserine decarboxylase proenzyme (psd, PA4957)

Metabolites
Coenzyme A; Phosphate; Dihydroxyacetone phosphate; L-Serine; Carbon dioxide; Water; NADP; NADPH; Pyrophosphate; Hydrogen Ion; Cytidine triphosphate; Cytidine monophosphate; Glycerol 3-phosphate; PGP(16:0/16:0); PGP(18:0/18:0); Stearoyl-CoA; Ethanolamine